AGORA2 Staphylococcus aureus M0510: Fructose and mannose metabolism
Organism: Staphylococcus aureus M0510
6 reactions and 6 genes.

1. D-Fructose 1-Phosphate D-Glyceraldehyde-3-Phosphate-Lyase (FBA2), EC 4.1.2.13
   D-Fructose 1-phosphate ⇌ Dihydroxyacetone phosphate + D-Glyceraldehyde  (cytosol)
   Genes: UIE_RS12670

2. Hexokinase (D-Mannose:ATP) (HEX4), EC 2.7.1.1, 2.7.1.7
   ATP + D-Mannose → ADP + proton + D-Mannose 6-phosphate  (cytosol)

3. Mannose-6-Phosphate Isomerase (MAN6PI), EC 5.3.1.8
   D-Mannose 6-phosphate ⇌ D-Fructose 6-phosphate  (cytosol)
   Genes: UIE_RS15210 or UIE_RS12760

4. mannitol-1-phosphate 5-dehydrogenase (M1PD), EC 1.1.1.17
   D-Mannitol 1-phosphate + Nicotinamide adenine dinucleotide ⇌ D-Fructose 6-phosphate + proton + Nicotinamide adenine dinucleotide - reduced  (cytosol)
   Genes: UIE_RS12815

5. Phosphomannomutase (PMANM), EC 5.4.2.8
   D-Mannose 1-phosphate ⇌ D-Mannose 6-phosphate  (cytosol)
   Genes: UIE_RS14460

6. Hexokinase (D-Fructose:ATP) (HEX7), EC 2.7.1.1, 2.7.1.4
   ATP + D-Fructose → ADP + D-Fructose 6-phosphate + proton  (cytosol)
   Genes: UIE_RS12225

Genes: UIE_RS12670, UIE_RS12225, UIE_RS12815, UIE_RS15210, UIE_RS12760, UIE_RS14460